Cardiolipin Biosynthesis CL(i-12:0/i-14:0/i-19:0/i-21:0) (SMP0051958, PW052866)

Organism: Homo sapiens
Category: Disease

Reactions
1. NADH + Dihydroxyacetone phosphate + Hydrogen Ion => NAD + Glycerol 3-phosphate; enzyme: Glycerol-3-phosphate dehydrogenase [NAD(+)], cytoplasmic (GPD1)
2. Isododecanoyl-CoA + Glycerol 3-phosphate => Coenzyme A + LPA(i-12:0/0:0); enzyme: Glycerol-3-phosphate acyltransferase 1, mitochondrial (GPAM)
3. LPA(i-12:0/0:0) + Isotetradecanoyl-CoA => Coenzyme A + PA(i-12:0/i-14:0); enzyme: 1-acyl-sn-glycerol-3-phosphate acyltransferase epsilon (AGPAT5)
4. PA(i-12:0/i-14:0) + Cytidine triphosphate => Pyrophosphate + CDP-DG(i-12:0/i-14:0); enzyme: Phosphatidate cytidylyltransferase 2 (CDS2); EC 2.7.7.41
5. Glycerol 3-phosphate + CDP-DG(i-12:0/i-14:0) => Cytidine monophosphate + PGP(i-12:0/i-14:0); enzyme: CDP-diacylglycerol--glycerol-3-phosphate 3-phosphatidyltransferase, mitochondrial (PGS1); EC 2.7.8.5
6. PGP(i-12:0/i-14:0) + Water => PG(i-12:0/i-14:0) + Phosphate; enzyme: Phosphatidylglycerophosphatase and protein-tyrosine phosphatase 1 (PTPMT1)
7. PG(i-12:0/i-14:0) + CDP-DG(i-19:0/i-21:0) => Cytidine monophosphate + CL(i-12:0/i-14:0/i-19:0/i-21:0); enzyme: Cardiolipin synthase (CRLS1)

Linked pathways
Glycolysis via Dihydroxyacetone phosphate

Proteins
Phosphatidate cytidylyltransferase 2 (CDS2, O95674); Cardiolipin synthase (CRLS1, Q9UJA2); CDP-diacylglycerol--glycerol-3-phosphate 3-phosphatidyltransferase, mitochondrial (PGS1, Q32NB8); Glycerol-3-phosphate acyltransferase 1, mitochondrial (GPAM, Q9HCL2); Glycerol-3-phosphate dehydrogenase [NAD(+)], cytoplasmic (GPD1, P21695); Phosphatidylglycerophosphatase and protein-tyrosine phosphatase 1 (PTPMT1, Q8WUK0); 1-acyl-sn-glycerol-3-phosphate acyltransferase epsilon (AGPAT5, Q9NUQ2)

Metabolites
CDP-DG(i-12:0/i-14:0); CDP-DG(i-19:0/i-21:0); CL(i-12:0/i-14:0/i-19:0/i-21:0); Coenzyme A; Cytidine monophosphate; Cytidine triphosphate; Dihydroxyacetone phosphate; Glycerol 3-phosphate; Hydrogen Ion; Isododecanoyl-CoA; Isotetradecanoyl-CoA; LPA(i-12:0/0:0); NAD; NADH; PA(i-12:0/i-14:0); PG(i-12:0/i-14:0); PGP(i-12:0/i-14:0); Phosphate; Pyrophosphate; Water

Description
Cardiolipin (CL) is an important component of the inner mitochondrial membrane where it constitutes about 20% of the total lipid composition. It is essential for the optimal function of numerous enzymes that are involved in mitochondrial energy metabolism. (Wikipedia) Cardiolipin biosynthesis occurs mainly in the mitochondria, but there also exists an alternative synthesis route for CDP-diacylglycerol that takes place in the endoplasmic reticulum. This second route may supplement this pathway. All membrane-localized enzymes are coloured dark green in the image. First, dihydroxyacetone phosphate (or glycerone phosphate) from glycolysis is used by the cytosolic enzyme glycerol-3-phosphate dehydrogenase [NAD(+)] to synthesize sn-glycerol 3-phosphate. Second, the mitochondrial outer membrane enzyme glycerol-3-phosphate acyltransferase esterifies an acyl-group to the sn-1 position of sn-glycerol 3-phosphate to form 1-acyl-sn-glycerol 3-phosphate (lysophosphatidic acid or LPA). Third, the enzyme 1-acyl-sn-glycerol-3-phosphate acyltransferase converts LPA into phosphatidic acid (PA or 1,2-diacyl-sn-glycerol 3-phosphate) by esterifying an acyl-group to the sn-2 position of the glycerol backbone. PA is then transferred to the inner mitochondrial membrane to continue cardiolipin synthesis. Fourth, magnesium-dependent phosphatidate cytidylyltransferase catalyzes the conversion of PA into CDP-diacylglycerol. Fifth, CDP-diacylglycerol--glycerol-3-phosphate 3-phosphatidyltransferase synthesizes phosphatidylglycerophosphate (PGP). Sixth, phosphatidylglycerophosphatase and protein-tyrosine phosphatase dephosphorylates PGP to form phosphatidylglycerol (PG). Last, cardiolipin synthase catalyzes the synthesis of cardiolipin by transferring a phosphatidyl group from a second CDP-diacylglycerol to PG. It requires a divalent metal cation cofactor. Newly synthesized cardiolipins undergo remodeling, a process carried out by the enzyme tafazzin. A mutated tafazzin gene disrupts this post-synthetic remodeling and causes Barth syndrome (BTHS), an X-linked human disease (PMID: 16973164). BTHS patients seem to lack acyl specificity and consequently, many potential cardiolipin species can exist (PMID: 16226238).

References
PMID 16678169, PMID 21173190, PMID 22409430, PMID 18238778, PMID 16460752, PMID 24549054, PMID 7772607, PMID 14702039, PMID 17974005